Path2Models BMID000000140967: Lysine degradation
Organism: Thermaerobacter marianensis (strain ATCC 700841 / DSM 12885 / JCM 10246 / 7p75a)
11 reactions and 14 genes.
The model assigns no subsystems; reactions are grouped by the KEGG pathway of their KEGG reaction, so a group may be only a fragment of its pathway. Arrows are two-way because the pipeline did not curate directions.

1. (S)-3-Hydroxybutanoyl-CoA hydro-lyase, EC 4.2.1.-, 4.2.1.116, 4.2.1.17, 4.2.1.55
   H2O + crotonoyl-CoA(4-) <-> (S)-3-hydroxybutanoyl-CoA(4-)  (intracellular)
   Genes: Tmar_1085 or Tmar_1408 or MetaCyc_GHKT_554_MONOMER or MetaCyc_GHKT_1121_MONOMER or MetaCyc_GHKT_1521_MONOMER or MetaCyc_GHKT_1790_MONOMER
   KEGG R03026

2. (S)-3-Hydroxybutanoyl-CoA:NAD+ oxidoreductase, EC 1.1.1.157, 1.1.1.211, 1.1.1.35
   H(+) + NADH(2-) + acetoacetyl-CoA(4-) <-> (S)-3-hydroxybutanoyl-CoA(4-) + NAD(+)  (intracellular)
   Genes: Tmar_0897 or Tmar_2130
   KEGG R01975

3. 4-Trimethylammoniobutanal:NAD+ 1-oxidoreductase, EC 1.2.1.3, 1.2.1.47
   H2O + NAD(+) + 4-trimethylammoniobutanal <-> 2 H(+) + NADH(2-) + 4-(trimethylammonio)butanoate  (intracellular)
   Genes: Tmar_1089
   KEGG R03283

4. L-erythro-3,5-diaminohexanoate:NAD+ oxidoreductase (deaminating), EC 1.4.1.11, 1.4.1.-
   H(+) + NADH(2-) + NH4(+) + (5S)-5-amino-3-oxohexanoic acid zwitterion <-> (3S,5S)-3,5-diammoniohexanoate + H2O + NAD(+)  (intracellular)
   KEGG R03349

5. (3S)-3,6-Diaminohexanoate 5,6-aminomutase, EC 5.4.3.3
   (3S)-3,6-diammoniohexanoate <-> (3S,5S)-3,5-diammoniohexanoate  (intracellular)
   KEGG R03275

6. N6-(L-1,3-Dicarboxypropyl)-L-lysine:NAD+ oxidoreductase, EC 1.5.1.9
   H2O + L-saccharopine + NAD(+) <-> H(+) + NADH(2-) + allysine zwitterion + L-glutamate  (intracellular)
   Genes: MetaCyc_GHKT_2183_MONOMER
   KEGG R02313

7. Acetyl-CoA:acetyl-CoA C-acetyltransferase, EC 2.3.1.16, 2.3.1.9
   CoA + acetoacetyl-CoA(4-) <-> 2 acetyl-CoA(4-)  (intracellular)
   Genes: Tmar_0274
   KEGG R00238

8. D-Lysine:2-oxocarboxylate aminotransferase, EC 2.6.1.21
   a 2-oxocarboxylate + D-lysinium(1+) <-> a D-amino acid + 6-amino-2-oxohexanoic acid zwitterion  (intracellular)
   Genes: Tmar_0304
   KEGG R02851

9. Glutaryl-CoA:(acceptor) 2,3-oxidoreductase (decarboxylating), EC 1.3.8.6, 1.3.99.7
   CO(2) + crotonoyl-CoA(4-) + a reduced electron-transfer flavoprotein <-> Electron-transferring flavoprotein + glutaryl-CoA(5-)  (intracellular)
   Genes: Tmar_0732
   KEGG R02488

10. L-3-Aminobutyryl-CoA ammonia-lyase, EC 4.3.1.14
   NH4(+) + crotonoyl-CoA(4-) <-> L-3-aminobutanoyl-CoA(3-)  (intracellular)
   KEGG R03030

11. L-Lysine 2,3-aminomutase, EC 5.4.3.2
   L-lysinium(1+) <-> (3S)-3,6-diammoniohexanoate  (intracellular)
   Genes: MetaCyc_GHKT_448_MONOMER
   KEGG R00461